One subsystem of Model Exported from COBRA Toolbox (emilpaulitz/PCM), a genome-scale metabolic model of Arabidopsis thaliana: 12 reactions and 10 genes.

reaction | equation | compartment | EC | gene rule | PMID
chorismate pyruvate-lyase (amino-accepting; anthranilate-forming) | Ammonia + Chorismate <-> H2O, water + Pyruvate + H+, proton + Anthranilate | chloroplast | 4.1.3.27 | - | -
(1S,2R)-1-C-(indol-3-yl)glycerol 3-phosphate D-glyceraldehyde-3-phosphate-lyase | Indoleglycerol phosphate <-> 2 H+, proton + Glyceraldehyde 3-phosphate + Indole | chloroplast | 4.2.1.20, 4.1.2.8 | (TSA1 [At3g54640] and lcl_NC_016133.3_prot_XP_003573351.1_2027) or (TSA1 [At3g54640] and lcl_NC_016133.3_prot_XP_003573351.1_2027) | -
N-(5-Phospho-beta-D-ribosyl)anthranilate ketol-isomerase | 3 H+, proton + N-(5-Phospho-D-ribosyl)anthranilate -> 1-(2-Carboxyphenylamino)-1-deoxy-D-ribulose 5-phosphate | chloroplast | 5.3.1.24 | LOC100840977 | -
1-(2-Carboxyphenylamino)-1-deoxy-D-ribulose-5-phosphate carboxy-lyase(cyclizing) | 1-(2-Carboxyphenylamino)-1-deoxy-D-ribulose 5-phosphate -> H2O, water + CO2, carbon dioxide + Indoleglycerol phosphate | chloroplast | 4.1.1.48 | LOC100831910 or LOC100839441 or LOC100842503 | -
L-serine hydro-lyase [adding 1-C-(indol-3-yl)glycerol 3-phosphate; L-tryptophan and glyceraldehyde-3-phosphate-forming] | Serine + Indoleglycerol phosphate -> H2O, water + L-Tryptophan + 2 H+, proton + Glyceraldehyde 3-phosphate | chloroplast | 4.2.1.20 | (TSA1 [At3g54640] and lcl_NC_016133.3_prot_XP_003573351.1_2027) or (TSA1 [At3g54640] and lcl_NC_016133.3_prot_XP_003573351.1_2027) | -
AGN dehydratase | H+, proton + Arogenate -> H2O, water + CO2, carbon dioxide + Phenylalanine | chloroplast | 4.2.1.91 | LOC100829551 or LOC100842822 | -
L-Phenylalanine:2-oxoglutarate aminotransferase | alpha-Ketoglutarate, 2-Oxoglutarate + Phenylalanine <-> Glutamate + Phenylpyruvate | chloroplast | 2.6.1.1, 2.6.1.9 | lcl_NC_016133.3_prot_XP_003570308.1_7556 | -
prephenate:NADP+ oxidoreductase(decarboxylating) | NADP+ + H+, proton + Prephenate -> NADPH + CO2, carbon dioxide + 3-(4-Hydroxyphenyl)pyruvate | chloroplast | 1.3.1.13 | - | -
L-serine hydro-lyase (adding indole; L-tryptophan-forming) | Serine + Indole -> H2O, water + L-Tryptophan | chloroplast | 4.2.1.20 | (TSA1 [At3g54640] and lcl_NC_016133.3_prot_XP_003573351.1_2027) or (TSA1 [At3g54640] and lcl_NC_016133.3_prot_XP_003573351.1_2027) | -
N-(5-Phospho-D-ribosyl)anthranilate:pyrophosphate phosphoribosyl-transferase | Diphosphate, Pyrophosphate + N-(5-Phospho-D-ribosyl)anthranilate <-> Anthranilate + 5-Phosphoribosyl 1-pyrophosphate | chloroplast | 2.4.2.18 | - | -
Chorismate pyruvatemutase | Chorismate <-> Prephenate | chloroplast | 5.4.99.5 | - | -
L-arogenate:2-oxoglutarate aminotransferase | Oxaloacetate + Arogenate <-> Aspartate + Prephenate | chloroplast | 2.6.1.57, 2.6.1.78 | AAT [At2g22250] | -

Subsystem: Phenylalanine, tyrosine and tryptophan biosynthesis